One subsystem of AGORA2 Bacillus cereus BAG3X2 2, a genome-scale metabolic model of Bacillus cereus BAG3X2 2, version 2.01: 5 reactions and 9 genes.

- D-Galactarate -> 5-Dehydro-4-deoxy-D-glucarate + H2O in the cytosol. galactarate dehydratase (EC 4.2.1.42), encoded by IE5_RS12495 or WP_000689414.1 or IE5_RS02030 or WP_001024159.1 or IE5_RS05870.
- 5-Dehydro-4-deoxy-D-glucarate + H+ -> 2,5-Dioxopentanoate + CO2 + H2O in the cytosol. 5-Dehydro-4-deoxy-D-glucarate hydro-lyase (decarboxylating), irreversible, encoded by WP_000168665.1 or WP_000934341.1.
- L-ascorbate + H+ <-> L-xylo-Hexulonolactone in the cytosol. L-gulono-1,4-lactone oxidase (EC 1.1.3.8), encoded by IE5_RS02965.
- L-gulono-1,4-lactone + O2 -> Hydrogen peroxide + L-xylo-Hexulonolactone in the cytosol. L-gulono-1,4-lactone oxidase (EC 1.1.3.8), encoded by IE5_RS02965.
- L-gulono-1,4-lactone + H2O <-> L-gulonate + H+ in the cytosol. L-Gulono-1,4-lactone lactonohydrolase, encoded by WP_001254073.1.

Subsystem: Ascorbate and aldarate metabolism